Generated from BioCyc Pathway/Genome Database (SystemsBioinformatics/pub-data): L-tyrosine degradation I
Organism: Pseudomonas putida KT2440
4 reactions and 4 genes.

reaction | equation | compartment | EC | gene rule | PMID
4-HYDROXYPHENYLPYRUVATE-DIOXYGENASE-RXN | 4-hydroxyphenylpyruvate + oxygen → homogentisate + CO2 | CCO-CYTOSOL | 1.13.11.27 | PP_3433 | -
Homogentisate:oxygen 1,2-oxidoreductase (decyclizing) | homogentisate + oxygen → 4-maleyl-acetoacetate + H+ | CCO-CYTOSOL | 1.13.11.5 | PP_4621 | -
4-Maleylacetoacetate cis-trans-isomerase | 4-maleyl-acetoacetate → 4-fumaryl-acetoacetate | CCO-CYTOSOL | 5.2.1.2 | PP_4619 | -
4-Fumarylacetoacetate fumarylhydrola | 4-fumaryl-acetoacetate + H2O → acetoacetate + fumarate + H+ | CCO-CYTOSOL | 3.7.1.2 | PP_4620 | -

Genes: PP_3433, PP_4621, PP_4620, PP_4619